P1_C10 (Mvgnu/glyclact), a genome-scale metabolic model of an organism or community that the file does not name: subsystems with one or two reactions
The model file names no subsystems; reactions are grouped by the subsystem or pathway that their identifiers have in BiGG, VMH, KEGG or MetaCyc, so a group may be only a fragment of its pathway.

Alternate Carbon
- H+ + L-Lactaldehyde + NADPH <=> 1,3-Propanediol + NADP+ in the cytosol. 1,3-propanediol dehydrogenase, no gene assigned.
- D-Mannose <=> D-Glucose in the cytosol. Manose epimerase, no gene assigned.

Benzoate degradation
- CoA + 3-Oxoadipyl-CoA => Acetyl-CoA + Succinyl-CoA in the cytosol. 3-oxoadipyl-CoA thiolase (EC 2.3.1.16, 2.3.1.174), encoded by NLLLEJLF_00658 or NLLLEJLF_03608.
- 4-Carboxymuconolactone + H+ => 5-Oxo-4,5-dihydrofuran-2-acetate + CO2 in the cytosol. 4 carboxymuconolactone decarboxylase (EC 4.1.1.44), encoded by NLLLEJLF_03944.

Secondary transporters
- 4-aminobenzoate-glutamate [extracellular space] + H+ [extracellular space] => 4-aminobenzoate-glutamate [cytosol] + H+ [cytosol]. ABG4t2, encoded by NLLLEJLF_02345.
- H+ [extracellular space] + D-Sorbitol [extracellular space] => H+ [cytosol] + D-Sorbitol [cytosol]. D sorbitol transport in via proton symport, encoded by NLLLEJLF_02077.

Energy Production and Conversion
- H+ + Pyruvate + Thiamine diphosphate => CO2 + Hydroxy ethyl Thiamin diphosphate in the cytosol. Acetolactate synthase (EC 2.2.1.6), no gene assigned.

Lipids
- NAD+ + Palmitoyl-CoA (n-C16:0CoA) <=> H+ + Trans-Hexadec-2-enoyl-CoA + NADH in the cytosol. Acyl-CoA dehydrogenase (hexadecanoyl-CoA), encoded by NLLLEJLF_01961.

Riboflavin metabolism
- FMN C17H19N4O9P + H2O => Phosphate + Riboflavin C17H20N4O6 in the cytosol. Acid phosphatase (FMN) (EC 3.1.3.102, 3.1.3.2), encoded by NLLLEJLF_01021 or NLLLEJLF_01704 or NLLLEJLF_02876 or NLLLEJLF_04567.

Vitamins and Cofactor Biosynthesis
- Adenosyl-cobyric acid + 1-Aminopropan-2-ol + ATP => Adenosyl cobinamide + ADP + H+ + Phosphate in the cytosol. Adenosylcobinamide-phosphate synthase (EC 6.3.1.10), encoded by NLLLEJLF_00053 or NLLLEJLF_02079.
- Adenosyl-cobyric acid + D-1-Aminopropan-2-ol O-phosphate + ATP => Adenosyl cobinamide phosphate + ADP + H+ + Phosphate in the cytosol. Adenosylcobinamide-phosphate synthase (EC 6.3.1.10), encoded by NLLLEJLF_02079.

Vitamins & Cofactor Biosynthesis
- Adenosyl cobinamide + H2O <=> Adenosyl-cobyric acid + 1-Aminopropan-2-ol in the cytosol. MNXR85327 (EC 3.5.1.90), no gene assigned.

Nucleotides
- ADPglucose + H2O => AMP + D-Glucose 1-phosphate + 2 H+ in the cytosol. ADPglucose diphosphatase (EC 3.6.1.13, 3.6.1.21, 3.6.1.9), no gene assigned.
- ATP + DIDP; 2'-deoxyinosine-5'-diphosphate(3-) <=> ADP + DITP(4-) in the cytosol. Nucleoside-diphosphate kinase (ATP dIDP) (EC 2.7.4.6), no gene assigned.

Selenoamino acid metabolism
- ATP + H+ + Selenate => Adenylylselenate + Diphosphate in the cytosol. Selenate adenylyltransferase (EC 2.7.7.4), no gene assigned.
- Adenylylselenate + ATP => 3'-Phosphoadenylylselenate + ADP + H+ in the cytosol. Adenylyl-selenate kinase (EC 2.7.1.25), no gene assigned.

aminophosphonate metabolism
- 2-Aminoethylphosphonate + Pyruvate => Phosphonoacetaldehyde + L-Alanine + H+ in the cytosol. 2 aminoethylphosphonate pyruvate transaminase (EC 2.6.1.37), no gene assigned.

Coenzymes and prosthetic groups
- 5-amino-1-(5-phospho-D-ribosyl)imidazole + H2O => 4-Amino-5-hydroxymethyl-2-methylpyrimidine + Glycolaldehyde + 0.5 O2 + Phosphate in the cytosol. 4 amino 5 hydroxymethyl 2 methylpyrimidine synthetase, encoded by NLLLEJLF_03042.

IMP Biosynthesis
- 5-amino-1-(5-phospho-D-ribosyl)imidazole + CO2 <=> 5-amino-1-(5-phospho-D-ribosyl)imidazole-4-carboxylate + H+ in the cytosol. Phosphoribosylaminoimidazole carboxylase (EC 4.1.1.21), encoded by NLLLEJLF_00408.

TCA cycle
- Dihydrolipoamide + NAD+ => H+ + Lipoamide + NADH in the cytosol. Pyruvate dehydrogenase (dihydrolipoamide dehydrogenase) reversible (EC 1.8.1.4), encoded by NLLLEJLF_01593.
- 2-Oxoglutarate + H+ + Lipoamide <=> CO2 + S Succinyldihydrolipoamide in the cytosol. Oxoglutarate dehydrogenase (lipoamide) (EC 1.2.4.2), encoded by NLLLEJLF_04310.

Arabinogalactan biosynthesis
- D Arabinose + H+ + NADPH => Arabl D c + NADP+ in the cytosol. ALDR, no gene assigned.
- Arabl D c + NAD+ => H+ + NADH + D-Xylulose in the cytosol. AL4D, encoded by NLLLEJLF_00805.

Stickland Reaction
- 2-Oxoglutarate + D-Alanine <=> D-Glutamate + Pyruvate in the cytosol. D-alanine transaminase (EC 2.6.1.21), encoded by NLLLEJLF_04128.

Other Amino Acid Metabolism
- Acetamide + H2O => Acetate + Ammonium in the cytosol. Amidase (EC 3.5.1.4), encoded by NLLLEJLF_01963.
- Choline + NAD+ => Betaine aldehyde + H+ + NADH in the cytosol. Choline dehydrogenase (EC 1.1.1.1), encoded by NLLLEJLF_00440 or NLLLEJLF_02691.

Ubiquinone Biosynthesis
- 2-Demethylmenaquinone 8 + S-Adenosyl-L-methionine + H+ => S-Adenosyl-L-homocysteine + Menaquinol 8 in the cytosol. S-adenosylmethione:2-demthylmenaquinone methyltransferase (menaquinone 8), encoded by NLLLEJLF_01128.

Pyrimidine metabolism
- N-Carbamoyl-beta-alanine + H2O + 2 H+ => Beta-Alanine + CO2 + Ammonium in the cytosol. Beta-ureidopropionase (EC 3.5.1.6), encoded by NLLLEJLF_01514.

ROS Detoxification
- 2 Hydrogen peroxide => 2 H2O + O2 in the cytosol. Catalase (EC 1.11.1.21, 1.11.1.6), encoded by NLLLEJLF_01472 or NLLLEJLF_03941.
- 2 H+ + 2 Superoxide anion => Hydrogen peroxide + O2 in the cytosol. Superoxide dismutase (EC 1.15.1.1), encoded by NLLLEJLF_00782 or NLLLEJLF_03982.

Heavy Metal Tolerance
- Cadmium [cytosol] + H+ [periplasm] => Cadmium [extracellular space] + H+ [cytosol]. Cadmium  Cd2  transport out via proton antiport  cytosolexternal, no gene assigned.

Cell Envelope Biosynthesis, Cellulose Metabolism
- H2O [cytosol] + 4 UDPglucose [cytosol] => Cellulose (n=4 repeating units) [periplasm] + 4 H+ [cytosol] + 4 UDP [cytosol]. Cellulose synthase  UDP forming, no gene assigned.
- Cellulose (n=4 repeating units) + H2O => 2 Cellobiose in the periplasm. Endo 1 4 D glucanase cellolose, no gene assigned.

Cellulose Metabolism
- Cellobiose + Phosphate <=> D-Glucose 1-phosphate + D-Glucose in the cytosol. Cellobiose phosphorylase (EC 2.4.1.20), encoded by NLLLEJLF_01343.

Other function
- Choline + FAD => Betaine aldehyde + FADH2 in the cytosol. Choline dehydrogenase  FAD dependent (EC 1.1.99.1), encoded by NLLLEJLF_00358.

Redox Metabolism
- Carboxymycobactin T (R=8 carbon, final carbon is carboxyl group) [cytosol] + Iron (Fe3+) [extracellular space] => Iron(III) chelated carboxymycobactin T (R=8 carbon, final carbon is carboxyl group) [cytosol]. CMCBTFL, encoded by NLLLEJLF_01645.
- Iron(III) chelated carboxymycobactin T (R=8 carbon, final carbon is carboxyl group) => Carboxymycobactin T (R=8 carbon, final carbon is carboxyl group) + Iron (Fe3+) + H+ in the cytosol. CMCBTFU, encoded by NLLLEJLF_01645.

Carbohydrate Metabolism
- Catechol + O2 => 2-Hydroxymuconate semialdehyde in the cytosol. Catechol oxygen 2 3-oxidoreductasedecyclizing, no gene assigned.
- ATP + D-Ribose => ADP + Alpha-D-Ribose 5-phosphate + H+ in the cytosol. Ribokinase reversible, encoded by NLLLEJLF_02561.

Sulfite metabolism
- Hydrogen cyanide + Thiosulfate => H+ + Sulfite + Thiocyanate in the cytosol. Cyanide sulfurtransferase (EC 2.8.1.1), encoded by NLLLEJLF_02542 or NLLLEJLF_02711 or NLLLEJLF_03815 or NLLLEJLF_04201.

Alternate Carbon and Nitrogen source, Ectoine Metabolism
- L-2,4-Diaminobutanoate + 2-Oxoglutarate + H+ <=> L-Aspartate 4-semialdehyde + L-Glutamate in the cytosol. DABA aminotransferase, no gene assigned.

Folate biosynthesis
- 4-aminobenzoate-glutamate + H2O + H+ <=> 4-Aminobenzoate + D-Glutamate in the cytosol. DACL, encoded by NLLLEJLF_04243.

One carbon pool by folate
- 7,8-Dihydrofolate + H+ + NADH => NAD+ + 5,6,7,8-Tetrahydrofolate in the cytosol. Dihydrofolate reductase (NAD+) (EC 1.5.1.3), no gene assigned.

Pyrimidine Biosynthesis
- NADH + Orotate + H+ => (S)-Dihydroorotate + NAD+ in the cytosol. Dihydoorotic acid dehydrogenase (EC 1.3.1.14), encoded by NLLLEJLF_04089.

Methionine Salvage
- 2,3-diketo-5-methylthio-1-phosphopentane + H2O => 1,2-Dihydroxy-5-(methylthio)pent-1-en-3-one + Phosphate in the cytosol. Enolase-phosphatase E1 (EC 3.1.3.77), no gene assigned.

Fatty acid activation
- ATP + CoA + Octanoate (n-C8:0) => AMP + Octanoyl-CoA (n-C8:0CoA) + Diphosphate in the cytosol. Fatty-acid--CoA ligase (octanoate) (EC 6.2.1.3), no gene assigned.

Fatty acid synthesis
- Dodecanoyl-ACP (n-C12:0ACP) + 2 H+ + Malonyl-[acyl-carrier protein] + NADPH => Acyl carrier protein + CO2 + H2O + NADP+ + Cis-tetradec-7-enoyl-[acyl-carrier protein] (n-C14:1) in the cytosol. Fatty acid biosynthesis (n-C14:1), encoded by NLLLEJLF_03894.

Methane metabolism
- Formate + NAD+ => CO2 + NADH in the cytosol. Formate dehydrogenase (EC 1.2.1.2), encoded by NLLLEJLF_01397 or NLLLEJLF_03484 or NLLLEJLF_04007 or NLLLEJLF_04013.

Phosphate and sulfur
- Flavin mononucleotide reduced C17H21N4O9P + O2 + Taurine => Aminoacetaldehyde C2H5NO + FMN C17H19N4O9P + H2O + H+ + Sulfite in the cytosol. FMN dependent monooxygenase  taurine, no gene assigned.
- 3 H2O + Hydrogen sulfide + 3 NADP+ <=> 5 H+ + 3 NADPH + Sulfite in the cytosol. Sulfite reductase  NADPH2 (EC 1.8.1.2), encoded by NLLLEJLF_04301.

Putative Transporters
- D-Glucarate [extracellular space] + H+ [extracellular space] => D-Glucarate [cytosol] + H+ [cytosol]. D-glucarate transport via proton symport, reversible, encoded by NLLLEJLF_00629.

Alternate Carbon, Ascorbate and Aldarate Metabolism
- D-Glucuronate + H2O + NAD+ <=> D-Glucarate + 2 H+ + NADH in the cytosol. Glucoronate dehydrogenase, no gene assigned.

Glyoxylate and dicarboxylate metabolism
- Glycolate + O2 => Glyoxylate + Hydrogen peroxide in the cytosol. Glycolate oxidase (EC 1.1.3.15), encoded by NLLLEJLF_04458.

Alternate Carbon and Nitrogen source, Dipeptide Metabolism
- Glycylglycine + H2O => 2 Glycine in the cytosol. Hydrolysis of glycylycine for uptake, no gene assigned.
- H2O + Leucylleucine <=> 2 L-Leucine in the cytosol. Hydrolysis of Leucylleucine in the small intestine for cellular uptake (EC 3.4.13), no gene assigned.

Glutathione metabolism
- 2 Reduced glutathione + Hydrogen peroxide => Oxidized glutathione + 2 H2O in the cytosol. Glutathione peridoxase (EC 1.11.1.9), encoded by NLLLEJLF_04429 or NLLLEJLF_04511.

Nitrite metabolism
- 2 H+ + Hydroxylamine + NADH <=> H2O + NAD+ + Ammonium in the cytosol. Hydroxylamine reductase (EC 1.7.1.10, 1.7.99.1), encoded by NLLLEJLF_02905.

Amino acid metabolism: Valine, Leucine and Isoleucine biosynthesis
- (S)-2-Aceto-2-hydroxybutanoate => (R)-3-Hydroxy-3-methyl-2-oxopentanoate in the cytosol. Ketol-acid reductoisomerase, no gene assigned.
- (R)-3-Hydroxy-3-methyl-2-oxopentanoate + H+ + NADPH => (R)-2,3-Dihydroxy-3-methylpentanoate + NADP+ in the cytosol. Ketol-acid reductoisomerase, (R)-2,3-Dihydroxy-3-methylpentanoate forming, no gene assigned.

Fatty acid elongation
- Acetyl-CoA + 20 H+ + 7 Malonyl CoA + 14 NADPH => 7 CO2 + 8 CoA + 6 H2O + Hexadecanoate (n-C16:0) + 14 NADP+ in the cytosol. B-ketoacyl synthetase (palmitate, n-C16:0) (EC 2.3.1.41, 2.3.1.85), encoded by NLLLEJLF_03894.

L-alpha-aminoadipic acid (L-AAA) biosynthesis
- 2-Oxoglutarate + L-Lysine <=> L 2 Aminoadipate 6 semialdehyde + L-Glutamate in the cytosol. R00457, no gene assigned.

Membrane Metabolism
- ATP + (R)-3-Hydroxybutanoate + 2 L-Lysine + 2 NADP+ + 3.5 O2 + Octanoyl-CoA (n-C8:0CoA) + Salicylate + L-Serine => ADP + Carboxymycobactin T (R=8 carbon, final carbon is carboxyl group) + CO2 + CoA + 5 H2O + 2 H+ + 2 NADPH + Phosphate in the cytosol. MCBTS3, encoded by NLLLEJLF_04777.

Cysteine and methionine metabolism
- L-Methionine <=> D-Methionine in the cytosol. METRR, no gene assigned.

Lipid Metabolism
- H2O + NAD+ <=> AMP + NMN + 2 H+ in the cytosol. NAD diphosphatase, peroxisomal, encoded by NLLLEJLF_02746.

Channel-type facilitator
- Nitrite [cytosol] <=> Nitrite [extracellular space]. Nitrite transport, extracellular, encoded by NLLLEJLF_00398 or NLLLEJLF_03067.

Other
- H+ + Ammonia <=> Ammonium in the cytosol. Ammomnium proton dissociation, spontaneous (no gene).

NO3 transport
- Nitrate [extracellular space] <=> Nitrate [cytosol]. Nitrate transport, extracellular, encoded by NLLLEJLF_03067.

Biomass and maintenance functions
- ATP + H2O => ADP + H+ + Phosphate in the cytosol. Nucleoside-triphosphatase (ATP) (EC 3.6.1.15, 3.6.1.3, 3.6.1.5, 3.6.1.8, 3.6.3.1, 3.6.3.10, 3.6.3.11, 3.6.3.12, 3.6.3.14, 3.6.3.15, 3.6.3.16, 3.6.3.17, 3.6.3.18, 3.6.3.19, 3.6.3.2, 3.6.3.20, 3.6.3.21, 3.6.3.22, 3.6.3.23, 3.6.3.24, 3.6.3.25, 3.6.3.26, 3.6.3.27, 3.6.3.28, 3.6.3.29, 3.6.3.3, 3.6.3.30, 3.6.3.31, 3.6.3.32, 3.6.3.33, 3.6.3.34, 3.6.3.35, 3.6.3.36, 3.6.3.37, 3.6.3.38, 3.6.3.39, 3.6.3.4, 3.6.3.40, 3.6.3.41, 3.6.3.42, 3.6.3.43, 3.6.3.44, 3.6.3.46, 3.6.3.47, 3.6.3.48, 3.6.3.49, 3.6.3.5, 3.6.3.50, 3.6.3.51, 3.6.3.52, 3.6.3.53, 3.6.3.54, 3.6.3.6, 3.6.3.7, 3.6.3.8, 3.6.3.9, 3.6.4.1, 3.6.4.10, 3.6.4.11, 3.6.4.12, 3.6.4.13, 3.6.4.2, 3.6.4.3, 3.6.4.4, 3.6.4.5, 3.6.4.6, 3.6.4.7, 3.6.4.8, 3.6.4.9), encoded by NLLLEJLF_02182 or NLLLEJLF_04814.
- ATP + H2O => ADP + H+ + Phosphate in the cytosol. ATP maintenance requirement (EC 3.6.1.15, 3.6.1.3, 3.6.1.5), no gene assigned.

Tryptophan metabolism
- 2 Oxoadipate + CoA + NAD+ => CO2 + Glutaryl-CoA mitochondria + NADH in the cytosol. ODH2E, no gene assigned.
- 2-Oxoglutarate + L-Tryptophan <=> L-Glutamate + Indolepyruvate in the cytosol. Tryptophan transaminase (EC 2.6.1.27), encoded by NLLLEJLF_04094.

Valine, leucine and isoleucine degradation
- 4-Methyl-2-oxopentanoate + CoA + NAD+ <=> CO2 + Isovaleryl-CoA + NADH in the cytosol. 2-oxoisovalerate dehydrogenase (acylating; 4-methyl-2-oxopentaoate) (EC 1.2.1.25), no gene assigned.

Phenylalanine metabolism
- H2O + O2 + Phenethylamine => Hydrogen peroxide + Ammonium + Phenylacetaldehyde in the cytosol. Phenethylamine oxidase (EC 1.4.3.21, 1.4.3.22, 1.4.3.4, 1.4.3.6), no gene assigned.

Aromatic Compounds Degradation, Homogentisate pathway
- O2 + L-Phenylalanine + Tetrahydromonapterin => Dihydromonapterin + H2O + L-Tyrosine in the cytosol. L Phenylalanine tetrahydrobiopterinoxygen oxidoreductase  Tetrahydromonapterin, no gene assigned.

Propanoate metabolism
- FAD + Propanoyl-CoA <=> FADH2 + Propenoyl-CoA in the cytosol. PPNDH2, no gene assigned.

Purine metabolism (De novo)
- ATP + Glycine + 5-Phospho-beta-D-ribosylamine <=> ADP + N1-(5-Phospho-D-ribosyl)glycinamide + H+ + Phosphate in the cytosol. Phosphoribosylamine---glycine ligase (EC 6.3.4.13), no gene assigned.

Translation
- Alpha-D-Ribose 5-phosphate + Uracil => H2O + Pseudouridine 5 phosphate in the cytosol. Pseudouridylate synthase, encoded by NLLLEJLF_04288.

Galactose metabolism
- H2O + Raffinose => D-Galactose + Sucrose in the cytosol. Raffinose galactohydrolase (EC 3.2.1.22), encoded by NLLLEJLF_02064.

Raffinose Metabolism
- H2O + Raffinose => D-Fructose + Melibiose in the cytosol. Raffinose hydrolyzing enzyme (EC 3.2.1.26), encoded by NLLLEJLF_01862 or NLLLEJLF_01864.

superoxide radicals degradation
- 2 H+ + 2 Superoxide anion => Hydrogen peroxide + O2 in the periplasm. Superoxide dismutase (EC 1.15.1.1), encoded by NLLLEJLF_00773.

Thiamine metabolism
- H2O + Thiamin => 4-Amino-5-hydroxymethyl-2-methylpyrimidine + 4-Methyl-5-(2-hydroxyethyl)-thiazole + H+ in the cytosol. Thiaminase (EC 3.5.99.2), no gene assigned.

Aminosugar metabolism
- H2O + UDP-N-acetyl-D-glucosamine <=> N-Acetyl-D-mannosamine + H+ + UDP in the cytosol. UDP-N-acetyl-D-glucosamine 2-epimerase (Hydrolysis) (EC 3.2.1.183, 5.1.3.14, 5.1.3.7), encoded by NLLLEJLF_03785.

UREA CYCLE
- H2O + 2 H+ + Urea => CO2 + 2 Ammonium in the cytosol. Urease (EC 3.5.1.5), encoded by (NLLLEJLF_03416 and NLLLEJLF_03418 and NLLLEJLF_03419) or (NLLLEJLF_03413 and NLLLEJLF_03414 and NLLLEJLF_03415 and NLLLEJLF_03416 and NLLLEJLF_03420).

Nucleotides and nucleic acids
- 2 H2O + O2 + Urate => Allantoin + CO2 + Hydrogen peroxide in the cytosol. Uricase (EC 1.7.3.3), no gene assigned.